One subsystem of Path2Models BMID000000140705, a genome-scale metabolic model of Meiothermus ruber (strain ATCC 35948 / DSM 1279 / VKM B-1258 / 21): 44 reactions and 15 genes.
The model assigns no subsystems; reactions are grouped by the KEGG pathway of their KEGG reaction, so a group may be only a fragment of its pathway. Arrows are two-way because the pipeline did not curate directions.

- H(+) + NADH(2-) + (2E)-Octadecenoyl-[acp] ⇌ Octadecanoyl-[acyl-carrier protein] + NAD(+) in the intracellular. R07765 (EC 1.3.1.93), encoded by Mrub_0266.
- H(+) + NADH(2-) + trans-Hexadec-2-enoyl-[acp] ⇌ NAD(+) + palmitoyl-[acyl-carrier protein] in the intracellular. Hexadecanoyl-[acyl-carrier protein]:malonyl-CoA C-acyltransferase(decarboxylating, oxoacyl- and enoyl-reducing) (EC 1.3.1.9, 2.3.1.86), encoded by Mrub_0266.
- CO(2) + 3-Oxostearoyl-[acp] + holo-[acyl-carrier protein] ⇌ carboxyacetyl-[acyl-carrier protein] + palmitoyl-[acyl-carrier protein] in the intracellular. R07762 (EC 2.3.1.179, 2.3.1.199, 2.3.1.41), encoded by Mrub_0675.
- H(+) + trans-Hexadec-2-enoyl-[acp] + NADPH ⇌ NADP(+) + palmitoyl-[acyl-carrier protein] in the intracellular. Hexadecanoyl-[acyl-carrier protein:malonyl-CoA C-acyltransferase(decarboxylating, oxoacyl- and enoyl-reducing and thioester-hydrolysing) (EC 1.3.1.10, 2.3.1.85), encoded by Mrub_0266.
- H(+) + 3-Oxostearoyl-[acp] + NADPH ⇌ 3-Hydroxyoctadecanoyl-[acp] + NADP(+) in the intracellular. R07763 (EC 1.1.1.100), encoded by Mrub_0664 or Mrub_0679 or Mrub_2546.
- H2O + (2E)-Octadecenoyl-[acp] ⇌ 3-Hydroxyoctadecanoyl-[acp] in the intracellular. R07764 (EC 4.2.1.134), encoded by Mrub_2765.
- H(+) + 3-oxopalmitoyl-[acyl-carrier protein] + NADPH ⇌ (3R)-3-Hydroxypalmitoyl-[acyl-carrier protein] + NADP(+) in the intracellular. (3R)-3-Hydroxypalmitoyl-[acyl-carrier-protein]:NADP+ oxidoreductase (EC 1.1.1.100, 2.3.1.85, 2.3.1.86), encoded by Mrub_0664 or Mrub_0679 or Mrub_2546.
- H2O + trans-Hexadec-2-enoyl-[acp] ⇌ (3R)-3-Hydroxypalmitoyl-[acyl-carrier protein] in the intracellular. (3R)-3-Hydroxypalmitoyl-[acyl-carrier-protein] hydro-lyase (EC 2.3.1.85, 2.3.1.86, 4.2.1.59, 4.2.1.61), encoded by Mrub_2765.
- H(+) + 3-Oxotetradecanoyl-[acp] + NADPH ⇌ (3R)-3-Hydroxytetradecanoyl-[acyl-carrier protein] + NADP(+) in the intracellular. (3R)-3-Hydroxytetradecanoyl-[acyl-carrier-protein]:NADP+ oxidoreductase (EC 1.1.1.100, 2.3.1.85, 2.3.1.86), encoded by Mrub_0664 or Mrub_0679 or Mrub_2546.
- H2O + trans-Tetradec-2-enoyl-[acp] ⇌ (3R)-3-Hydroxytetradecanoyl-[acyl-carrier protein] in the intracellular. (3R)-3-Hydroxypalmitoyl-[acyl-carrier-protein] hydro-lyase (EC 2.3.1.85, 2.3.1.86, 4.2.1.59, 4.2.1.61), encoded by Mrub_2765.
- H(+) + 3-Oxododecanoyl-[acp] + NADPH ⇌ (R)-3-Hydroxydodecanoyl-[acp] + NADP(+) in the intracellular. (3R)-3-Hydroxydodecanoyl-[acyl-carrier-protein]:NADP+ oxidoreductase (EC 1.1.1.100, 2.3.1.85, 2.3.1.86), encoded by Mrub_0664 or Mrub_0679 or Mrub_2546.
- H2O + trans-Dodec-2-enoyl-[acp] ⇌ (R)-3-Hydroxydodecanoyl-[acp] in the intracellular. (3R)-3-Hydroxybutanoyl-[acyl-carrier-protein] hydro-lyase (EC 2.3.1.85, 2.3.1.86, 4.2.1.58, 4.2.1.59, 4.2.1.60, 4.2.1.61), encoded by Mrub_2765.
- H(+) + 3-Oxodecanoyl-[acp] + NADPH ⇌ (3R)-3-Hydroxydecanoyl-[acyl-carrier protein] + NADP(+) in the intracellular. (3R)-3-Hydroxydecanoyl-[acyl-carrier-protein]:NADP+ oxidoreductase (EC 1.1.1.100, 2.3.1.85, 2.3.1.86), encoded by Mrub_0664 or Mrub_0679 or Mrub_2546.
- H2O + trans-Dec-2-enoyl-[acp] ⇌ (3R)-3-Hydroxydecanoyl-[acyl-carrier protein] in the intracellular. (3R)-3-Hydroxybutanoyl-[acyl-carrier-protein] hydro-lyase (EC 2.3.1.85, 2.3.1.86, 4.2.1.58, 4.2.1.59, 4.2.1.60, 4.2.1.61), encoded by Mrub_2765.
- H(+) + 3-Oxooctanoyl-[acp] + NADPH ⇌ (3R)-3-Hydroxyoctanoyl-[acyl-carrier protein] + NADP(+) in the intracellular. (3R)-3-Hydroxyoctanoyl-[acyl-carrier-protein]:NADP+ oxidoreductase (EC 1.1.1.100, 2.3.1.85, 2.3.1.86), encoded by Mrub_0664 or Mrub_0679 or Mrub_2546.
- H2O + trans-Oct-2-enoyl-[acp] ⇌ (3R)-3-Hydroxyoctanoyl-[acyl-carrier protein] in the intracellular. (3R)-3-Hydroxybutanoyl-[acyl-carrier-protein] hydro-lyase (EC 2.3.1.85, 2.3.1.86, 4.2.1.58, 4.2.1.59, 4.2.1.61), encoded by Mrub_2765.
- H(+) + 3-Oxohexanoyl-[acp] + NADPH ⇌ (R)-3-Hydroxyhexanoyl-[acp] + NADP(+) in the intracellular. (3R)-3-Hydroxyhexanoyl-[acyl-carrier-protein]:NADP+ oxidoreductase (EC 1.1.1.100, 2.3.1.85, 2.3.1.86), encoded by Mrub_0664 or Mrub_0679 or Mrub_2546.
- H2O + trans-Hex-2-enoyl-[acp] ⇌ (R)-3-Hydroxyhexanoyl-[acp] in the intracellular. (3R)-3-Hydroxybutanoyl-[acyl-carrier-protein] hydro-lyase (EC 2.3.1.85, 2.3.1.86, 4.2.1.58, 4.2.1.59), encoded by Mrub_2765.
- H(+) + acetoacetyl-[acyl-carrier protein] + NADPH ⇌ NADP(+) + (3R)-3-Hydroxybutanoyl-[acyl-carrier protein] in the intracellular. (3R)-3-Hydroxybutanoyl-[acyl-carrier protein]:NADP+ oxidoreductase (EC 1.1.1.100, 2.3.1.85, 2.3.1.86), encoded by Mrub_0664 or Mrub_0679 or Mrub_2546.
- H2O + But-2-enoyl-[acyl-carrier protein] ⇌ (3R)-3-Hydroxybutanoyl-[acyl-carrier protein] in the intracellular. (3R)-3-Hydroxybutanoyl-[acyl-carrier-protein] hydro-lyase (EC 4.2.1.58, 4.2.1.59), encoded by Mrub_2765.
- H(+) + trans-Tetradec-2-enoyl-[acp] + NADPH ⇌ NADP(+) + myristoyl-[acyl-carrier protein] in the intracellular. Tetradecanoyl-[acyl-carrier protein]:malonyl-CoA C-acyltransferase(decarboxylating, oxoacyl- and enoyl-reducing and thioester-hydrolysing) (EC 1.3.1.10, 2.3.1.85), encoded by Mrub_0266.
- CO(2) + 3-oxopalmitoyl-[acyl-carrier protein] + holo-[acyl-carrier protein] ⇌ carboxyacetyl-[acyl-carrier protein] + myristoyl-[acyl-carrier protein] in the intracellular. Tetradecanoyl-[acyl-carrier protein]:malonyl-[acyl-carrier-protein] C-acyltransferase (decarboxylating) (EC 2.3.1.179, 2.3.1.180, 2.3.1.41, 2.3.1.85, 2.3.1.86), encoded by Mrub_0675.
- acetyl-[acyl-carrier protein] + carboxyacetyl-[acyl-carrier protein] ⇌ acetoacetyl-[acyl-carrier protein] + CO(2) + holo-[acyl-carrier protein] in the intracellular. Acyl-[acyl-carrier-protein]:malonyl-[acyl-carrier-protein] C-acyltransferase (decarboxylating) (EC 2.3.1.179, 2.3.1.180, 2.3.1.41, 2.3.1.85, 2.3.1.86), encoded by Mrub_0666 or Mrub_1671 or Mrub_0675.
- CoA + acetyl-[acyl-carrier protein] ⇌ acetyl-CoA(4-) + holo-[acyl-carrier protein] in the intracellular. acetyl-CoA:[acyl-carrier-protein] S-acetyltransferase (EC 2.3.1.179, 2.3.1.180, 2.3.1.38, 2.3.1.41, 2.3.1.85, 2.3.1.86), encoded by Mrub_0666 or Mrub_1671.
- CO(2) + 3-Oxotetradecanoyl-[acp] + holo-[acyl-carrier protein] ⇌ carboxyacetyl-[acyl-carrier protein] + a dodecanoyl-[acp] in the intracellular. dodecanoyl-[acyl-carrier-protein]:malonyl-[acyl-carrier-protein] C-acyltransferase (decarboxylating) (EC 2.3.1.179, 2.3.1.180, 2.3.1.41, 2.3.1.85, 2.3.1.86), encoded by Mrub_0675.
- H(+) + NADH(2-) + trans-Dodec-2-enoyl-[acp] ⇌ a dodecanoyl-[acp] + NAD(+) in the intracellular. Dodecanoyl-[acyl-carrier protein]:malonyl-CoA C-acyltransferase(decarboxylating, oxoacyl- and enoyl-reducing) (EC 1.3.1.9, 2.3.1.86), encoded by Mrub_0266.
- H(+) + trans-Dodec-2-enoyl-[acp] + NADPH ⇌ NADP(+) + a dodecanoyl-[acp] in the intracellular. Dodecanoyl-[acyl-carrier protein]: malonyl-CoA C-acyltransferase(decarboxylating, oxoacyl- and enoyl-reducing and thioester-hydrolysing) (EC 1.3.1.10, 2.3.1.85), encoded by Mrub_0266.
- H2O + a dodecanoyl-[acp] ⇌ H(+) + laurate + holo-[acyl-carrier protein] in the intracellular. Dodecanoyl-[acyl-carrier-protein] hydrolase (EC 3.1.2.14, 3.1.2.21), no gene assigned.
- CO(2) + 3-Oxododecanoyl-[acp] + holo-[acyl-carrier protein] ⇌ decanoyl-[acyl-carrier protein] + carboxyacetyl-[acyl-carrier protein] in the intracellular. Decanoyl-[acyl-carrier protein]:malonyl-[acyl-carrier-protein] C-acyltransferase (decarboxylating) (EC 2.3.1.179, 2.3.1.180, 2.3.1.41, 2.3.1.85, 2.3.1.86), encoded by Mrub_0675.
- H(+) + NADH(2-) + trans-Dec-2-enoyl-[acp] ⇌ decanoyl-[acyl-carrier protein] + NAD(+) in the intracellular. Decanoyl-[acyl-carrier protein]:malonyl-CoA C-acyltransferase(decarboxylating, oxoacyl- and enoyl-reducing) (EC 1.3.1.9, 2.3.1.86), encoded by Mrub_0266.
- H(+) + trans-Dec-2-enoyl-[acp] + NADPH ⇌ decanoyl-[acyl-carrier protein] + NADP(+) in the intracellular. Decanoyl-[acyl-carrier protein]:malonyl-CoA C-acyltransferase(decarboxylating, oxoacyl- and enoyl-reducing and thioester-hydrolysing) (EC 1.3.1.10, 2.3.1.85), encoded by Mrub_0266.
- H(+) + trans-Oct-2-enoyl-[acp] + NADPH ⇌ NADP(+) + octanoyl-[acyl-carrier protein] in the intracellular. Octanoyl-[acyl-carrier protein]:malonyl-CoA C-acyltransferase(decarboxylating, oxoacyl- and enoyl-reducing and thioester-hydrolysing) (EC 1.3.1.10, 2.3.1.85), encoded by Mrub_0266.
- H(+) + trans-Hex-2-enoyl-[acp] + NADPH ⇌ Hexanoyl-[acp] + NADP(+) in the intracellular. Hexanoyl-[acyl-carrier protein]:oxoacyl- and enoyl-reducing and thioester-hydrolysing) (EC 1.3.1.10, 2.3.1.85), encoded by Mrub_0266.
- CO(2) + 3-Oxooctanoyl-[acp] + holo-[acyl-carrier protein] ⇌ carboxyacetyl-[acyl-carrier protein] + Hexanoyl-[acp] in the intracellular. hexanoyl-[acyl-carrier protein]:malonyl-[acyl-carrier-protein] C-acyltransferase (decarboxylating) (EC 2.3.1.179, 2.3.1.180, 2.3.1.41, 2.3.1.85, 2.3.1.86), encoded by Mrub_0675.
- H(+) + NADH(2-) + trans-Hex-2-enoyl-[acp] ⇌ Hexanoyl-[acp] + NAD(+) in the intracellular. Hexanoyl-[acyl-carrier protein]:malonyl-CoA C-acyltransferase(decarboxylating, oxoacyl- and enoyl-reducing) (EC 1.3.1.9, 2.3.1.86), encoded by Mrub_0266.
- H(+) + NADH(2-) + trans-Tetradec-2-enoyl-[acp] ⇌ myristoyl-[acyl-carrier protein] + NAD(+) in the intracellular. Tetradecanoyl-[acyl-carrier protein]:malonyl-CoA C-acyltransferase(decarboxylating, oxoacyl- and enoyl-reducing) (EC 1.3.1.9, 2.3.1.86), encoded by Mrub_0266.
- H(+) + NADH(2-) + trans-Oct-2-enoyl-[acp] ⇌ NAD(+) + octanoyl-[acyl-carrier protein] in the intracellular. Octanoyl-[acyl-carrier protein]:malonyl-CoA C-acyltransferase(decarboxylating, oxoacyl- and enoyl-reducing) (EC 1.3.1.9, 2.3.1.86), encoded by Mrub_0266.
- H(+) + NADH(2-) + But-2-enoyl-[acyl-carrier protein] ⇌ Butyryl-[acp] + NAD(+) in the intracellular. Butyryl-[acyl-carrier protein]:malonyl-CoA C-acyltransferase(decarboxylating, oxoacyl- and enoyl-reducing) (EC 1.3.1.9, 2.3.1.86), encoded by Mrub_0266.
- CO(2) + 3-Oxohexanoyl-[acp] + holo-[acyl-carrier protein] ⇌ carboxyacetyl-[acyl-carrier protein] + Butyryl-[acp] in the intracellular. butyryl-[acyl-carrier protein]:malonyl-[acyl-carrier-protein] C-acyltransferase (decarboxylating) (EC 2.3.1.179, 2.3.1.180, 2.3.1.41, 2.3.1.85, 2.3.1.86), encoded by Mrub_0675.
- H(+) + But-2-enoyl-[acyl-carrier protein] + NADPH ⇌ Butyryl-[acp] + NADP(+) in the intracellular. Butyryl-[acyl-carrier protein]:malonyl-CoA C-acyltransferase(decarboxylating, oxoacyl- and enoyl-reducing and thioester-hydrolysing) (EC 1.3.1.10), encoded by Mrub_0266.
- CO(2) + 3-Oxodecanoyl-[acp] + holo-[acyl-carrier protein] ⇌ carboxyacetyl-[acyl-carrier protein] + octanoyl-[acyl-carrier protein] in the intracellular. Octanoyl-[acyl-carrier protein]:malonyl-[acyl-carrier-protein] C-acyltransferase (decarboxylating) (EC 2.3.1.179, 2.3.1.180, 2.3.1.41, 2.3.1.85, 2.3.1.86), encoded by Mrub_0675.
- CoA + carboxyacetyl-[acyl-carrier protein] ⇌ malonyl-CoA(5-) + holo-[acyl-carrier protein] in the intracellular. Malonyl-CoA:[acyl-carrier-protein] S-malonyltransferase (EC 2.3.1.0, 2.3.1.39, 2.3.1.85, 2.3.1.86), encoded by Mrub_0665.
- H(+) + malonyl-CoA(5-) + ADP + phosphate ⇌ acetyl-CoA(4-) + ATP + bicarbonate in the intracellular. Acetyl-CoA:carbon-dioxide ligase (ADP-forming) (EC 6.4.1.2), encoded by Mrub_1543 or Mrub_1544 or Mrub_2200 or Mrub_2201.
- diphosphate(3-) + AMP + palmitoyl-CoA ⇌ palmitate + CoA + ATP in the intracellular. Palmitate:CoA ligase (AMP-forming) (EC 6.2.1.12, 6.2.1.3), encoded by Mrub_0136 or Mrub_1592.

Subsystem: Fatty acid biosynthesis